1196160.3 (emmamglass/PATHGENN): Exchange and demand reactions
Organism: Listeria monocytogenes serotype 4b str. 81-0592
43 reactions.

Boundary reactions, extracellular, both ways: L-Lysine; Thyminose; Riboflavin; L-Proline; PAN; L-Tryptophan; Mn2+; K+; L-Histidine; HYXN; Pyridoxol; Nicotinamide; L-Isoleucine; Na+; Fe2+; L-Leucine; Uracil; L-Tyrosine; L-Methionine; Co2+; Cl-; L-Aspartate; L-Glutamate; Folate; Mg; Ca2+; Phosphate; BIOT; L-Alanine; L-Arginine; L-Asparagine; L-Cysteine; L-Glutamine; Glycine; L-Phenylalanine; L-Serine; L-Threonine; L-Valine; D-Glucose.

Boundary reactions, cytosol, both ways: Sulfite; H2O2; N2.

Boundary reactions, cytosol, leaves the system: Biomass.